Gut microbiome atlas model msp_1403: Chloroalkane and chloroalkene degradation
Organism: Blautia sp. 2789STDY5834862 (metagenomic species pangenome msp_1403)
5 reactions.
The model file names no subsystems; reactions are grouped by the subsystem or pathway that their identifiers have in BiGG, VMH, KEGG or MetaCyc, so a group may be only a fragment of its pathway.

1. Chloroacetaldehyde:NAD+ oxidoreductase (rxn03598), EC 1.2.1.3
   H2O + NAD + 2-Chloroethanal -> NADH + 2 H+ + Chloroacetic acid  (cytosol)

2. trans-3-Chloro-2-propene-1-ol:NAD+ oxidoreductase (rxn14054), EC 1.1.1.1
   NAD + trans-3-Chloro-2-propene-1-ol <-> NADH + H+ + 3-Chloroallyl aldehyde  (cytosol)

3. rxn03552, EC 1.2.1.3
   H2O + 3-Chloroallyl aldehyde -> 3 H+ + trans-3-Chloroacrylic acid  (cytosol)

4. cis-3-Chloro-2-propene-1-ol:NAD+ oxidoreductase (rxn14089), EC 1.1.1.1
   NAD + cis-3-Chloro-2-propene-1-ol <-> NADH + H+ + cis-3-Chloroallyl aldehyde  (cytosol)

5. rxn06890, EC 1.2.1.3
   H2O + cis-3-Chloroallyl aldehyde -> 3 H+ + cis-3-Chloroacrylic acid  (cytosol)